Reactions with no subsystem in an organism or community that the file does not name (part 2 of 3)
Subsystem of v7_tac125_gg_growth_bounds (mdziurzynski/tac125_to_pytfa), a genome-scale metabolic model of an organism or community that the file does not name. It holds 397 reactions and 166 genes.

136. Phospholipase A1 (phosphatidylethanolamine, n-C16:0) (periplasm) (rxn09133), EC 3.1.1.32
   H2O + phosphatidylethanolamine dihexadecanoyl ⇌ H+ + Palmitate + 2-Acyl-sn-glycero-3-phosphoethanolamine (n-C16:0)  (cytosol)
   Genes: PSHA_RS00885

137. Lysophospholipase L1 (2-acylglycerophosphotidate, n-C16:0) (periplasm) (rxn08799), EC 3.1.1.5
   H2O + 1-hexadecanoyl-sn-glycerol 3-phosphate ⇌ H+ + Glycerol-3-phosphate + Palmitate  (cytosol)
   Genes: PSHA_RS01850 or PSHA_RS00260

138. Phosphatidylglycerol synthase (n-C16:1) (rxn09112), EC 2.7.8.5
   Glycerol-3-phosphate + CDP-1,2-dihexadec-9-enoylglycerol ⇌ CMP + Phosphatidylglycerophosphate dihexadec-9-enoyl  (cytosol)
   Genes: PSHA_RS15945 and PSHA_RS09455

139. phosphatidylglycerol phosphate phosphatase (n-C16:1) (rxn09105), EC 3.1.3.27
   H2O + Phosphatidylglycerophosphate dihexadec-9-enoyl → Phosphate + H+ + Phosphatidylglycerol dihexadec-9-enoyl  (cytosol)
   Genes: PSHA_RS11665

140. Phospholipase A1 (phosphatidylglycerol, n-C16:1) (periplasm) (rxn09141), EC 3.1.1.32
   H2O + Phosphatidylglycerol dihexadec-9-enoyl ⇌ H+ + hexadecenoate + 2-Acyl-sn-glycero-3-phosphoglycerol hexadec-9-enoyl  (cytosol)
   Genes: PSHA_RS00885

141. Phospholipase A1 (phosphatidylethanolamine, n-C16:1) (periplasm) (rxn09134), EC 3.1.1.32
   H2O + phosphatidylethanolamine dihexadec-9enoyl ⇌ H+ + hexadecenoate + 2-Acyl-sn-glycero-3-phosphoethanolamine hexadec-9-enoyl  (cytosol)
   Genes: PSHA_RS00885

142. Phospholipase A1 (phosphatidate, n-C16:1) (periplasm) (rxn09127), EC 3.1.1.32
   H2O + 1,2-dihexadec-9-enoyl-sn-glycerol 3-phosphate ⇌ H+ + hexadecenoate + 2-hexadec-9-enoyl-sn-glycerol 3-phosphate  (cytosol)
   Genes: PSHA_RS00885

143. Lysophospholipase L2 (2-acylglycerophosphoglycerol, n-C16:1) (rxn08849), EC 3.1.1.5
   H2O + 2-Acyl-sn-glycero-3-phosphoglycerol hexadec-9-enoyl ⇌ H+ + Glycerophosphoglycerol + hexadecenoate  (cytosol)
   Genes: PSHA_RS01850 or PSHA_RS00260

144. Lysophospholipase L1 (2-acylglycerophosphoglycerol, n-C14:1) (periplasm) (rxn08812), EC 3.1.1.5
   H2O + 1-Acyl-sn-glycero-3-phosphoglycerol tetradec-7-enoyl ⇌ H+ + Glycerophosphoglycerol + tetradecenoate  (cytosol)
   Genes: PSHA_RS01850 or PSHA_RS00260

145. Lysophospholipase L1 (2-acylglycerophosphoglycerol, n-C14:0) (periplasm) (rxn08811), EC 3.1.1.5
   H2O + 1-Acyl-sn-glycero-3-phosphoglycerol tetradecanoyl ⇌ H+ + Glycerophosphoglycerol + Myristic acid  (cytosol)
   Genes: PSHA_RS01850 or PSHA_RS00260

146. Lysophospholipase L1 (2-acylglycerophosphoglycerol, n-C18:0) (periplasm) (rxn08815), EC 3.1.1.5
   H2O + 1-Acyl-sn-glycero-3-phosphoglycerol octadecanoyl ⇌ H+ + ocdca + Glycerophosphoglycerol  (cytosol)
   Genes: PSHA_RS01850 or PSHA_RS00260

147. Lysophospholipase L2 (2-acylglycerophosphoethanolamine, n-C18:0) (rxn08843), EC 3.1.1.5
   H2O + 2-Acyl-sn-glycero-3-phosphoethanolamine (n-C18:0) ⇌ H+ + Glycerophosphoethanolamine + ocdca  (cytosol)
   Genes: PSHA_RS01850 or PSHA_RS00260

148. Lysophospholipase L1 (2-acylglycerophosphoethanolamine, n-C14:0) (periplasm) (rxn08804), EC 3.1.1.5
   H2O + 1-Acyl-sn-glycero-3-phosphoethanolamine tetradecanoyl ⇌ H+ + Glycerophosphoethanolamine + Myristic acid  (cytosol)
   Genes: PSHA_RS01850 or PSHA_RS00260

149. Lysophospholipase L2 (2-acylglycerophosphoethanolamine, n-C14:0) (rxn08839), EC 3.1.1.5
   H2O + 2-Acyl-sn-glycero-3-phosphoethanolamine tetradecanoyl ⇌ H+ + Glycerophosphoethanolamine + Myristic acid  (cytosol)
   Genes: PSHA_RS01850 or PSHA_RS00260

150. Biomass assembly reaction (RXNbiomass)
   0.05 5-Methyltetrahydrofolate [cytosol] + 5e-05 Acetyl-CoA [cytosol] + 0.001 AMP [cytosol] + 5e-06 CoA [cytosol] + 5e-06 FAD [cytosol] + 0.00215 NAD [cytosol] + 5e-06 NADH [cytosol] + 0.00013 NADP [cytosol] + 0.0004 NADPH [cytosol] + 0.035 Putrescine [cytosol] + 0.007 Spermidine [cytosol] + 3e-06 Succinyl-CoA [cytosol] + 0.003 UDP-glucose [cytosol] + 0.47 Glycogen [cytosol] + 0.0114 Lipooligosaccharide [cytosol] + 0.001608 DNA [cytosol] + 0.0277812 generic peptidoglycan (mass) [extracellular] + 0.069 Phosphatidylethanolamine [cytosol] + 0.0200076 Phosphatidylglycerol [cytosol] + 0.002818 RNA transcription [cytosol] + 0.000487 Protein [cytosol] + 6.9e-05 1,2-diacyl-sn-glycerol 3-phosphate [cytosol] + 0.010152 Glycerophosphoethanolamine [cytosol] + 40 ATP [cytosol] + 40 H2O [cytosol] → 40 ADP [cytosol] + 40 Phosphate [cytosol] + 40 H+ [cytosol] + Biomass [cytosol]
   Genes: GapFill

151. Phospholipase A2 (phosphatidylglycerol, n-C14:0) (periplasm) (rxn09159), EC 3.1.1.4
   H2O + Phosphatidylglycerol ditetradecanoyl ⇌ H+ + Myristic acid + 1-Acyl-sn-glycero-3-phosphoglycerol tetradecanoyl  (cytosol)
   Genes: PSHA_RS00885

152. Phospholipase A2 (phosphatidylethanolamine, n-C14:0) (periplasm) (rxn09152), EC 3.1.1.4
   H2O + phosphatidylethanolamine ditetradecanoyl ⇌ H+ + Myristic acid + 1-Acyl-sn-glycero-3-phosphoethanolamine tetradecanoyl  (cytosol)
   Genes: PSHA_RS00885

153. Phospholipase A1 (phosphatidate, n-C14:0) (periplasm) (rxn09124), EC 3.1.1.32
   H2O + 1,2-ditetradecanoyl-sn-glycerol 3-phosphate ⇌ H+ + Myristic acid + 2-tetradecanoyl-sn-glycerol 3-phosphate  (cytosol)
   Genes: PSHA_RS00885

154. Phospholipase A1 (phosphatidylethanolamine, n-C14:0) (periplasm) (rxn09131), EC 3.1.1.32
   H2O + phosphatidylethanolamine ditetradecanoyl ⇌ H+ + Myristic acid + 2-Acyl-sn-glycero-3-phosphoethanolamine tetradecanoyl  (cytosol)
   Genes: PSHA_RS00885

155. Phospholipase A1 (phosphatidylglycerol, n-C14:0) (periplasm) (rxn09138), EC 3.1.1.32
   H2O + Phosphatidylglycerol ditetradecanoyl ⇌ H+ + Myristic acid + 2-Acyl-sn-glycero-3-phosphoglycerol tetradecanoyl  (cytosol)
   Genes: PSHA_RS00885

156. Lysophospholipase L1 (2-acylglycerophosphotidate, n-C14:0) (periplasm) (rxn08797), EC 3.1.1.5
   H2O + 1-tetradecanoyl-sn-glycerol 3-phosphate ⇌ H+ + Glycerol-3-phosphate + Myristic acid  (cytosol)
   Genes: PSHA_RS01850 or PSHA_RS00260

157. Lysophospholipase L2 (2-acylglycerophosphotidate, n-C14:1) (rxn08819), EC 3.1.1.5
   H2O + 2-tetradec-7-enoyl-sn-glycerol 3-phosphate ⇌ H+ + Glycerol-3-phosphate + tetradecenoate  (cytosol)
   Genes: PSHA_RS01850 or PSHA_RS00260

158. palmitoyl-glycerol-3-phosphate O-acyltransferase (rxn10202), EC 2.3.1.15
   Glycerol-3-phosphate + Palmitoyl-CoA → CoA + 1-hexadecanoyl-sn-glycerol 3-phosphate  (cytosol)
   Genes: (PSHA_RS08875 and PSHA_RS11360) or PSHA_RS00725

159. palmitoyl-1-acylglycerol-3-phosphate O-acyltransferase (rxn10211), EC 2.3.1.51
   Palmitoyl-CoA + 1-hexadecanoyl-sn-glycerol 3-phosphate → CoA + 1,2-dihexadecanoyl-sn-glycerol 3-phosphate  (cytosol)
   Genes: PSHA_RS12720

160. CDP-diacylglycerol synthetase (n-C16:0) (rxn08309), EC 2.7.7.41
   CTP + 1,2-dihexadecanoyl-sn-glycerol 3-phosphate ⇌ PPi + CDP-1,2-dihexadecanoylglycerol  (cytosol)
   Genes: PSHA_RS10035

161. Phosphatidylserine syntase (n-C16:0) (rxn09208), EC 2.7.8.8
   L-Serine + CDP-1,2-dihexadecanoylglycerol → CMP + H+ + phosphatidylserine dihexadecanoyl  (cytosol)
   Genes: PSHA_RS08430

162. Phosphatidylserine decarboxylase (n-C16:0) (rxn09200), EC 4.1.1.65
   2 H+ + phosphatidylserine dihexadecanoyl ⇌ CO2 + phosphatidylethanolamine dihexadecanoyl  (cytosol)
   Genes: PSHA_RS02355

163. Phospholipase A1 (phosphatidate, n-C16:0) (periplasm) (rxn09126), EC 3.1.1.32
   H2O + 1,2-dihexadecanoyl-sn-glycerol 3-phosphate ⇌ H+ + Palmitate + 2-hexadecanoyl-sn-glycerol 3-phosphate  (cytosol)
   Genes: PSHA_RS00885

164. Lysophospholipase L2 (2-acylglycerophosphoglycerol, n-C16:0) (rxn08848), EC 3.1.1.5
   H2O + 2-Acyl-sn-glycero-3-phosphoglycerol hexadecanoyl ⇌ H+ + Palmitate + Glycerophosphoglycerol  (cytosol)
   Genes: PSHA_RS01850 or PSHA_RS00260

165. Lysophospholipase L2 (2-acylglycerophosphoglycerol, n-C14:0) (rxn08846), EC 3.1.1.5
   H2O + 2-Acyl-sn-glycero-3-phosphoglycerol tetradecanoyl ⇌ H+ + Glycerophosphoglycerol + Myristic acid  (cytosol)
   Genes: PSHA_RS01850 or PSHA_RS00260

166. Lysophospholipase L2 (2-acylglycerophosphoglycerol, n-C18:0) (rxn08850), EC 3.1.1.5
   H2O + 2-Acyl-sn-glycero-3-phosphoglycerol octadecanoyl ⇌ H+ + ocdca + Glycerophosphoglycerol  (cytosol)
   Genes: PSHA_RS01850 or PSHA_RS00260

167. Phospholipase A2 (phosphatidylethanolamine, n-C18:0) (periplasm) (rxn09156), EC 3.1.1.4
   H2O + phosphatidylethanolamine dioctadecanoyl ⇌ 3 H+ + ocdca + L-2-Lysophosphatidylethanolamine  (cytosol)
   Genes: PSHA_RS00885

168. Phospholipase A2 (phosphatidylethanolamine, n-C18:1) (periplasm) (rxn09157), EC 3.1.1.4
   H2O + phosphatidylethanolamine dioctadec-11-enoyl ⇌ H+ + L-2-Lysophosphatidylethanolamine + octadecenoate  (cytosol)
   Genes: PSHA_RS00885

169. Lysophospholipase L1 (2-acylglycerophosphoethanolamine, n-C18:0) (periplasm) (rxn08808), EC 3.1.1.5
   H2O + H+ + L-2-Lysophosphatidylethanolamine → Glycerophosphoethanolamine + ocdca  (cytosol)
   Genes: PSHA_RS01850 or PSHA_RS00260

170. Phospholipase A2 (phosphatidate, n-C18:1) (periplasm) (rxn09150), EC 3.1.1.4
   H2O + 1,2-dioctadec-11-enoyl-sn-glycerol 3-phosphate ⇌ H+ + octadecenoate + 1-octadec-11-enoyl-sn-glycerol 3-phosphate  (cytosol)
   Genes: PSHA_RS00885

171. Phospholipase A2 (phosphatidylglycerol, n-C18:1) (periplasm) (rxn09164), EC 3.1.1.4
   H2O + Phosphatidylglycerol dioctadec-11-enoyl ⇌ H+ + octadecenoate + 1-Acyl-sn-glycero-3-phosphoglycerol octadec-11-enoyl  (cytosol)
   Genes: PSHA_RS00885

172. fatty-acid--CoA ligase (octadecenoate) (rxn09448), EC 6.2.1.3
   ATP + CoA + H+ + octadecenoate → PPi + AMP + Octadecenoyl-CoA  (cytosol)
   Genes: (PSHA_RS06855 and PSHA_RS17250) or (PSHA_RS10520 and PSHA_RS10530)

173. Phospholipase A1 (phosphatidylglycerol, n-C18:1) (periplasm) (rxn09143), EC 3.1.1.32
   H2O + Phosphatidylglycerol dioctadec-11-enoyl ⇌ H+ + octadecenoate + 2-Acyl-sn-glycero-3-phosphoglycerol octadec-11-enoyl  (cytosol)
   Genes: PSHA_RS00885

174. Lysophospholipase L1 (2-acylglycerophosphotidate, n-C18:1) (periplasm) (rxn08802), EC 3.1.1.5
   H2O + 1-octadec-11-enoyl-sn-glycerol 3-phosphate ⇌ H+ + Glycerol-3-phosphate + octadecenoate  (cytosol)
   Genes: PSHA_RS01850 or PSHA_RS00260

175. glycerol-3-phosphate acyltransferase (C18:0) (rxn08551), EC 2.3.1.15
   Glycerol-3-phosphate + Octadecanoyl-ACP → ACP + 1-octadecanoyl-sn-glycerol 3-phosphate  (cytosol)
   Genes: (PSHA_RS08875 and PSHA_RS11360) or PSHA_RS00725

176. 1-octadecanoyl-sn-glycerol 3-phosphate O-acyltransferase (n-C18:0) (rxn08088), EC 2.3.1.51
   Octadecanoyl-ACP + 1-octadecanoyl-sn-glycerol 3-phosphate → ACP + 1,2-dioctadecanoyl-sn-glycerol 3-phosphate  (cytosol)
   Genes: PSHA_RS12720

177. Phosphatidylglycerol synthase (n-C18:1) (rxn09114), EC 2.7.8.5
   Glycerol-3-phosphate + CDP-1,2-dioctadec-11-enoylglycerol ⇌ CMP + Phosphatidylglycerophosphate dioctadec-11-enoyl  (cytosol)
   Genes: PSHA_RS15945 and PSHA_RS09455

178. phosphatidylglycerol phosphate phosphatase (n-C18:1) (rxn09107), EC 3.1.3.27
   H2O + Phosphatidylglycerophosphate dioctadec-11-enoyl → Phosphate + H+ + Phosphatidylglycerol dioctadec-11-enoyl  (cytosol)
   Genes: PSHA_RS11665

179. Phosphatidylglycerol synthase (n-C14:0) (rxn09109), EC 2.7.8.5
   Glycerol-3-phosphate + CDP-1,2-ditetradecanoylglycerol ⇌ CMP + Phosphatidylglycerophosphate ditetradecanoyl  (cytosol)
   Genes: PSHA_RS15945 and PSHA_RS09455

180. phosphatidylglycerol phosphate phosphatase (n-C14:0) (rxn09102), EC 3.1.3.27
   H2O + Phosphatidylglycerophosphate ditetradecanoyl → Phosphate + H+ + Phosphatidylglycerol ditetradecanoyl  (cytosol)
   Genes: PSHA_RS11665

181. Lysophospholipase L1 (2-acylglycerophosphotidate, n-C14:1) (periplasm) (rxn08798), EC 3.1.1.5
   H2O + 1-tetradec-7-enoyl-sn-glycerol 3-phosphate ⇌ H+ + Glycerol-3-phosphate + tetradecenoate  (cytosol)
   Genes: PSHA_RS01850 or PSHA_RS00260

182. glycerol-3-phosphate acyltransferase (C16:1) (rxn08550), EC 2.3.1.15
   Glycerol-3-phosphate + Hexadecenoyl-ACP → ACP + 1-hexadec-9-enoyl-sn-glycerol 3-phosphate  (cytosol)
   Genes: (PSHA_RS08875 and PSHA_RS11360) or PSHA_RS00725

183. 1-hexadec-7-enoyl-sn-glycerol 3-phosphate O-acyltransferase (n-C16:1) (rxn08087), EC 2.3.1.51
   Hexadecenoyl-ACP + 1-hexadec-9-enoyl-sn-glycerol 3-phosphate → ACP + 1,2-dihexadec-9-enoyl-sn-glycerol 3-phosphate  (cytosol)
   Genes: PSHA_RS12720

184. CDP-diacylglycerol synthetase (n-C16:1) (rxn08310), EC 2.7.7.41
   CTP + 1,2-dihexadec-9-enoyl-sn-glycerol 3-phosphate ⇌ PPi + CDP-1,2-dihexadec-9-enoylglycerol  (cytosol)
   Genes: PSHA_RS10035

185. Phosphatidylserine syntase (n-C16:1) (rxn09209), EC 2.7.8.8
   L-Serine + CDP-1,2-dihexadec-9-enoylglycerol → CMP + H+ + phosphatidylserine dihexadec-9-enoyl  (cytosol)
   Genes: PSHA_RS08430

186. Phosphatidylserine decarboxylase (n-C16:1) (rxn09201), EC 4.1.1.65
   2 H+ + phosphatidylserine dihexadec-9-enoyl ⇌ CO2 + phosphatidylethanolamine dihexadec-9enoyl  (cytosol)
   Genes: PSHA_RS02355

187. Phospholipase A2 (phosphatidylethanolamine, n-C16:1) (periplasm) (rxn09155), EC 3.1.1.4
   H2O + phosphatidylethanolamine dihexadec-9enoyl ⇌ H+ + hexadecenoate + 1-Acyl-sn-glycero-3-phosphoethanolamine hexadec-9-enoyl  (cytosol)
   Genes: PSHA_RS00885

188. Lysophospholipase L2 (2-acylglycerophosphotidate, n-C16:1) (rxn08821), EC 3.1.1.5
   H2O + 2-hexadec-9-enoyl-sn-glycerol 3-phosphate ⇌ H+ + Glycerol-3-phosphate + hexadecenoate  (cytosol)
   Genes: PSHA_RS01850 or PSHA_RS00260

189. glycerol-3-phosphate dehydrogenase (menaquinone-8) (rxn08557), EC 1.1.99.5
   Glycerol-3-phosphate + Menaquinone 8 → Glycerone-phosphate + Menaquinol 8  (cytosol)
   Genes: PSHA_RS00950

190. Glycerone phosphate phosphohydrolase (alkaline optimum) (rxn00743), EC 3.1.3.1
   H2O + Glycerone-phosphate ⇌ Phosphate + H+ + Glycerone  (cytosol)
   Genes: PSHA_RS14625 and PSHA_RS14620 and PSHA_RS17240

191. fumarate reductase (rxn08527), EC 1.3.99.1
   Fumarate + Menaquinol 8 ⇌ Succinate + Menaquinone 8  (cytosol)
   Genes: PSHA_RS08095 and PSHA_RS08090 and PSHA_RS08085 and PSHA_RS08080

192. O-Succinyl-L-homoserine succinate-lyase (adding cysteine) (rxn01816), EC 4.2.99.9
   H+ + Succinate + Cystathionine ⇌ L-Cysteine + O-Succinyl-L-homoserine  (cytosol)
   Genes: PSHA_RS13400

193. Gly-Cys aminopeptidase (rxn12844), EC 3.4.11.2
   H2O + Gly-Cys ⇌ Glycine + L-Cysteine  (cytosol)
   Genes: PSHA_RS02985 or PSHA_RS16300 or (PSHA_RS05670 and PSHA_RS07310) or (PSHA_RS10065 and PSHA_RS11940) or PSHA_RS08210 or PSHA_RS12270

194. Gly-Phe aminopeptidase (rxn12846), EC 3.4.11.2
   H2O + Gly-Phe ⇌ Glycine + L-Phenylalanine  (cytosol)
   Genes: PSHA_RS02985 or PSHA_RS16300 or (PSHA_RS05670 and PSHA_RS07310) or (PSHA_RS10065 and PSHA_RS11940) or PSHA_RS08210 or PSHA_RS12270

195. aminopeptidase (rxn12637), EC 3.4.13.18
   H2O + gly-asp-L ⇌ Glycine + L-Aspartate  (cytosol)
   Genes: PSHA_RS02985 or PSHA_RS16300 or (PSHA_RS05670 and PSHA_RS07310) or (PSHA_RS10065 and PSHA_RS11940) or PSHA_RS08210 or PSHA_RS12270

196. aminopeptidase (rxn12634)
   H2O + gly-glu-L ⇌ L-Glutamate + Glycine  (cytosol)
   Genes: PSHA_RS02985 or PSHA_RS16300 or (PSHA_RS05670 and PSHA_RS07310) or (PSHA_RS10065 and PSHA_RS11940) or PSHA_RS08210 or PSHA_RS12270

197. aminopeptidase (rxn12640)
   H2O + ala-L-glu-L ⇌ L-Glutamate + L-Alanine  (cytosol)
   Genes: PSHA_RS02985 or PSHA_RS16300 or (PSHA_RS05670 and PSHA_RS07310) or (PSHA_RS10065 and PSHA_RS11940) or PSHA_RS08210 or PSHA_RS12270

198. (5-Glutamyl)-peptide:amino-acid 5-glutamyltransferase (rxn02792), EC 2.3.2.2
   L-Glutamate + H+ + L-3-Cyanoalanine → H2O + CO2 + gamma-Glutamyl-3-aminopropiononitrile  (cytosol)
   Genes: PSHA_RS07690

199. 4-Hydroxy-L-glutamate:2-oxoglutarate aminotransferase (rxn02339), EC 2.6.1.23
   2-Oxoglutarate + 4-Hydroxy-L-glutamate ⇌ L-Glutamate + 4-Hydroxy-2-oxoglutarate  (cytosol)
   Genes: PSHA_RS06515 or PSHA_RS04660 or PSHA_RS00305

200. 10-Formyltetrahydrofolate:L-glutamate ligase (ADP-forming) (rxn01210), EC 6.3.2.12
   ATP + L-Glutamate + 10-Formyltetrahydrofolate → ADP + Phosphate + H+ + 10-Formyl-THF-L-glutamate  (cytosol)
   Genes: PSHA_RS10265

201. aminopeptidase (rxn12636)
   H2O + H+ + met-L-ala-L ⇌ L-Alanine + L-Methionine  (cytosol)
   Genes: PSHA_RS02985 or PSHA_RS16300 or (PSHA_RS05670 and PSHA_RS07310) or (PSHA_RS10065 and PSHA_RS11940) or PSHA_RS08210 or PSHA_RS12270

202. aminopeptidase (rxn12644)
   H2O + ala-L-Thr-L ⇌ L-Alanine + L-Threonine  (cytosol)
   Genes: PSHA_RS02985 or PSHA_RS16300 or (PSHA_RS05670 and PSHA_RS07310) or (PSHA_RS10065 and PSHA_RS11940) or PSHA_RS08210 or PSHA_RS12270

203. aminopeptidase (rxn12642), EC 3.4.13.18
   H2O + Ala-His ⇌ L-Alanine + L-Histidine  (cytosol)
   Genes: PSHA_RS02985 or PSHA_RS16300 or (PSHA_RS05670 and PSHA_RS07310) or (PSHA_RS10065 and PSHA_RS11940) or PSHA_RS08210 or PSHA_RS12270

204. aminopeptidase (rxn12639), EC 3.4.13.18
   H2O + Ala-Gln ⇌ L-Alanine + L-Glutamine  (cytosol)
   Genes: PSHA_RS02985 or PSHA_RS16300 or (PSHA_RS05670 and PSHA_RS07310) or (PSHA_RS10065 and PSHA_RS11940) or PSHA_RS08210 or PSHA_RS12270

205. aminopeptidase (rxn12643), EC 3.4.13.18
   H2O + Ala-Leu ⇌ L-Alanine + L-Leucine  (cytosol)
   Genes: PSHA_RS02985 or PSHA_RS16300 or (PSHA_RS05670 and PSHA_RS07310) or (PSHA_RS10065 and PSHA_RS11940) or PSHA_RS08210 or PSHA_RS12270

206. aminopeptidase (rxn12641), EC 3.4.13.18
   H2O + L-alanylglycine ⇌ Glycine + L-Alanine  (cytosol)
   Genes: PSHA_RS02985 or PSHA_RS16300 or (PSHA_RS05670 and PSHA_RS07310) or (PSHA_RS10065 and PSHA_RS11940) or PSHA_RS08210 or PSHA_RS12270

207. aminopeptidase (rxn12645)
   H2O + gly-asn-L ⇌ Glycine + L-Asparagine  (cytosol)
   Genes: PSHA_RS02985 or PSHA_RS16300 or (PSHA_RS05670 and PSHA_RS07310) or (PSHA_RS10065 and PSHA_RS11940) or PSHA_RS08210 or PSHA_RS12270

208. Gly-Try aminopeptidase (rxn12847), EC 3.4.11.2
   H2O + Gly-Tyr ⇌ Glycine + L-Tyrosine  (cytosol)
   Genes: PSHA_RS02985 or PSHA_RS16300 or (PSHA_RS05670 and PSHA_RS07310) or (PSHA_RS10065 and PSHA_RS11940) or PSHA_RS08210 or PSHA_RS12270

209. aldehyde dehydrogenase (aminoacetaldehyde, NAD) (rxn05735)
   H2O + NAD + Aminoacetaldehyde ⇌ NADH + Glycine + 2 H+  (cytosol)
   Genes: PSHA_RS15910

210. aminopeptidase (rxn12638)
   H2O + gly-pro-L ⇌ Glycine + H+ + L-Proline  (cytosol)
   Genes: PSHA_RS02985 or PSHA_RS16300 or (PSHA_RS05670 and PSHA_RS07310) or (PSHA_RS10065 and PSHA_RS11940) or PSHA_RS08210 or PSHA_RS12270

211. Gly-Leu aminopeptidase (rxn12845), EC 3.4.11.2
   H2O + Gly-Leu ⇌ Glycine + L-Leucine  (cytosol)
   Genes: PSHA_RS02985 or PSHA_RS16300 or (PSHA_RS05670 and PSHA_RS07310) or (PSHA_RS10065 and PSHA_RS11940) or PSHA_RS08210 or PSHA_RS12270

212. aminopeptidase (rxn12635), EC 3.4.13.18
   H2O + Gly-Met ⇌ Glycine + L-Methionine  (cytosol)
   Genes: PSHA_RS02985 or PSHA_RS16300 or (PSHA_RS05670 and PSHA_RS07310) or (PSHA_RS10065 and PSHA_RS11940) or PSHA_RS08210 or PSHA_RS12270

213. aminopeptidase (rxn12646), EC 3.4.13.18
   H2O + Gly-Gln ⇌ Glycine + L-Glutamine  (cytosol)
   Genes: PSHA_RS02985 or PSHA_RS16300 or (PSHA_RS05670 and PSHA_RS07310) or (PSHA_RS10065 and PSHA_RS11940) or PSHA_RS08210 or PSHA_RS12270

214. thiazole phosphate synthesis (rxn09310)
   ATP + L-Tyrosine + L-Cysteine + 1-deoxy-D-xylulose5-phosphate → H2O + CO2 + PPi + AMP + L-Alanine + 4-Methyl-5--2-phosphoethyl-thiazole + 4-Hydroxy-benzylalcohol  (cytosol)
   Genes: (PSHA_RS00280 and PSHA_RS02340 and PSHA_RS02350) or (PSHA_RS02340 and PSHA_RS02350 and PSHA_RS05645) or (PSHA_RS02340 and PSHA_RS02350 and PSHA_RS08105)

215. aminopeptidase (rxn12633), EC 3.4.13.18
   H2O + ala-L-asp-L ⇌ L-Alanine + L-Aspartate  (cytosol)
   Genes: PSHA_RS02985 or PSHA_RS16300 or (PSHA_RS05670 and PSHA_RS07310) or (PSHA_RS10065 and PSHA_RS11940) or PSHA_RS08210 or PSHA_RS12270

216. C15815 + L-Tyrosine + Iminoglycine => 4-Methyl-5-(2-phosphoethyl)-thiazole (rxn07297)
   L-Tyrosine + Iminoglycine + C15815 ⇌ 4-Methyl-5--2-phosphoethyl-thiazole  (cytosol)
   Genes: PSHA_RS02340

217. L-phenylalanine,tetrahydrobiopterin:oxygen (rxn04989), EC 1.14.16.1
   O2 + L-Phenylalanine + Tetrahydrobiopterin → L-Tyrosine + 4a-Hydroxytetrahydrobiopterin  (cytosol)
   Genes: PSHA_RS10095

218. 4a-hydroxytetrahydrobiopterin hydro-lyase (rxn03236), EC 4.2.1.96
   4a-Hydroxytetrahydrobiopterin ⇌ H2O + Dihydrobiopterin  (cytosol)
   Genes: PSHA_RS10090

219. cysteine synthase (Thiosulfate) (rxn05733), EC 4.2.99.8
   H2S2O3 + O-Acetyl-L-serine + trdrd ⇌ Acetate + Sulfite + L-Cysteine + trdox  (cytosol)
   Genes: PSHA_RS09475

220. peptide-methionine:thioredoxin-disulfide S-oxidoreductase (rxn07438), EC 1.8.4.12
   H2O + trdox + Peptide-L-methionine ⇌ trdrd + Peptide-L-methionine (R)-S-oxide  (cytosol)
   Genes: PSHA_RS05340 or PSHA_RS07110

221. APSPTi (rxn05256), EC 1.8.4.10
   APS + trdrd → AMP + Sulfite + trdox  (cytosol)
   Genes: PSHA_RS00795

222. hydrogen peroxide reductase (thioredoxin) (rxn09296), EC 1.11.1.-
   H2O2 + trdrd → 2 H2O + trdox  (cytosol)
   Genes: PSHA_RS00575 and PSHA_RS17330

223. fumarate reductase (rxn08528), EC 1.3.99.1
   Fumarate + 2-Demethylmenaquinol 8 ⇌ Succinate + 2-Demethylmenaquinone 8  (cytosol)
   Genes: PSHA_RS08095 and PSHA_RS08090 and PSHA_RS08085 and PSHA_RS08080

224. NADH dehydrogenase (demethylmenaquinone-8 & 0 protons) (rxn08976), EC 1.6.5.2, 1.6.5.3
   NADH + H+ + 2-Demethylmenaquinone 8 → NAD + 2-Demethylmenaquinol 8  (cytosol)
   Genes: PSHA_RS15440

225. S-adenosylmethione:2-demethylmenaquinone methyltransferase (rxn10094)
   S-Adenosyl-L-methionine + 2-Demethylmenaquinone 8 → S-Adenosyl-homocysteine + H+ + Menaquinone 8  (cytosol)
   Genes: PSHA_RS14375

226. Methyltransferase (rxn11944), EC 2.1.1.-
   S-Adenosyl-homocysteine + H+ + 5-Methyltetrahydropteroyltri-L-glutamate ⇌ S-Adenosyl-L-methionine + Tetrahydropteroyltri-L-glutamate  (cytosol)
   Genes: PSHA_RS07240

227. Biotin synthase (rxn08180), EC 2.8.1.6
   S-Adenosyl-L-methionine + S + Dethiobiotin → L-Methionine + H+ + BIOT + 5'-Deoxyadenosine  (cytosol)
   Genes: PSHA_RS07890

228. NADH dehydrogenase (menaquinone-8 & 0 protons) (rxn08971), EC 1.6.5.3
   NADH + H+ + Menaquinone 8 → NAD + Menaquinol 8  (cytosol)
   Genes: PSHA_RS15440

229. dihydroorotic acid (menaquinone-8) (rxn08336), EC 1.3.3.1
   S-Dihydroorotate + Menaquinone 8 → Orotate + Menaquinol 8  (cytosol)
   Genes: PSHA_RS08180

230. Phosphatidylglycerol synthase (n-C14:1) (rxn09110), EC 2.7.8.5
   Glycerol-3-phosphate + CDP-1,2-ditetradec-7-enoylglycerol ⇌ CMP + Phosphatidylglycerophosphate ditetradec-7-enoyl  (cytosol)
   Genes: PSHA_RS15945 and PSHA_RS09455

231. phosphatidylglycerol phosphate phosphatase (n-C14:1) (rxn09103), EC 3.1.3.27
   H2O + Phosphatidylglycerophosphate ditetradec-7-enoyl → Phosphate + H+ + Phosphatidylglycerol ditetradec-7-enoyl  (cytosol)
   Genes: PSHA_RS11665

232. Phospholipase A1 (phosphatidylglycerol, n-C14:1) (periplasm) (rxn09139), EC 3.1.1.32
   H2O + Phosphatidylglycerol ditetradec-7-enoyl ⇌ H+ + tetradecenoate + 2-Acyl-sn-glycero-3-phosphoglycerol tetradec-7-enoyl  (cytosol)
   Genes: PSHA_RS00885

233. Phospholipase A2 (phosphatidylethanolamine, n-C14:1) (periplasm) (rxn09153), EC 3.1.1.4
   H2O + phosphatidylethanolamine ditetradec-7-enoyl ⇌ H+ + tetradecenoate + 1-Acyl-sn-glycero-3-phosphoethanolamine tetradec-7-enoyl  (cytosol)
   Genes: PSHA_RS00885

234. Phospholipase A2 (phosphatidylglycerol, n-C14:1) (periplasm) (rxn09160), EC 3.1.1.4
   H2O + Phosphatidylglycerol ditetradec-7-enoyl ⇌ H+ + tetradecenoate + 1-Acyl-sn-glycero-3-phosphoglycerol tetradec-7-enoyl  (cytosol)
   Genes: PSHA_RS00885

235. glycerol-3-phosphate acyltransferase (C18:1) (rxn08552), EC 2.3.1.15
   Glycerol-3-phosphate + Octadecenoyl-ACP → ACP + 1-octadec-11-enoyl-sn-glycerol 3-phosphate  (cytosol)
   Genes: (PSHA_RS08875 and PSHA_RS11360) or PSHA_RS00725

236. 1-octadec-7-enoyl-sn-glycerol 3-phosphate O-acyltransferase (n-C18:1) (rxn08089), EC 2.3.1.51
   Octadecenoyl-ACP + 1-octadec-11-enoyl-sn-glycerol 3-phosphate → ACP + 1,2-dioctadec-11-enoyl-sn-glycerol 3-phosphate  (cytosol)
   Genes: PSHA_RS12720

237. CDP-diacylglycerol synthetase (n-C18:1) (rxn08312), EC 2.7.7.41
   CTP + 1,2-dioctadec-11-enoyl-sn-glycerol 3-phosphate ⇌ PPi + CDP-1,2-dioctadec-11-enoylglycerol  (cytosol)
   Genes: PSHA_RS10035

238. Phosphatidylserine syntase (n-C18:1) (rxn09211), EC 2.7.8.8
   L-Serine + CDP-1,2-dioctadec-11-enoylglycerol → CMP + H+ + phosphatidylserine dioctadec-11-enoyl  (cytosol)
   Genes: PSHA_RS08430

239. Phosphatidylserine decarboxylase (n-C18:1) (rxn09203), EC 4.1.1.65
   2 H+ + phosphatidylserine dioctadec-11-enoyl ⇌ CO2 + phosphatidylethanolamine dioctadec-11-enoyl  (cytosol)
   Genes: PSHA_RS02355

240. Phospholipase A1 (phosphatidylethanolamine, n-C18:1) (periplasm) (rxn09136), EC 3.1.1.32
   H2O + phosphatidylethanolamine dioctadec-11-enoyl ⇌ H+ + octadecenoate + 2-Acyl-sn-glycero-3-phosphoethanolamine octadec-11-enoyl  (cytosol)
   Genes: PSHA_RS00885

241. Phospholipase A1 (phosphatidate, n-C18:1) (periplasm) (rxn09129), EC 3.1.1.32
   H2O + 1,2-dioctadec-11-enoyl-sn-glycerol 3-phosphate ⇌ H+ + octadecenoate + 2-octadec-11-enoyl-sn-glycerol 3-phosphate  (cytosol)
   Genes: PSHA_RS00885

242. diacylglycerol kinase (n-C18:1) (rxn08300), EC 2.7.1.107
   ATP + 1,2-Diacyl-sn-glycerol dioctadec-11-enoyl ⇌ ADP + 1,2-dioctadec-11-enoyl-sn-glycerol 3-phosphate  (cytosol)
   Genes: PSHA_RS13630 or PSHA_RS13685

243. fatty-acid--CoA ligase (hexadecenoate), peroxisomal (rxn09450), EC 6.2.1.3
   ATP + CoA + H+ + hexadecenoate → PPi + AMP + Hexadecenoyl-CoA  (cytosol)
   Genes: (PSHA_RS06855 and PSHA_RS17250) or (PSHA_RS10520 and PSHA_RS10530)

244. Phospholipase A2 (phosphatidate, n-C16:1) (periplasm) (rxn09148), EC 3.1.1.4
   H2O + 1,2-dihexadec-9-enoyl-sn-glycerol 3-phosphate ⇌ H+ + hexadecenoate + 1-hexadec-9-enoyl-sn-glycerol 3-phosphate  (cytosol)
   Genes: PSHA_RS00885

245. Phospholipase A2 (phosphatidylglycerol, n-C16:1) (periplasm) (rxn09162), EC 3.1.1.4
   H2O + Phosphatidylglycerol dihexadec-9-enoyl ⇌ H+ + hexadecenoate + 1-Acyl-sn-glycero-3-phosphoglycerol hexadec-9-enoyl  (cytosol)
   Genes: PSHA_RS00885

246. 1-hexadecanoyl-sn-glycerol 3-phosphate O-acyltransferase (n-C16:0) (rxn08086), EC 2.3.1.51
   Palmitoyl-ACP + 1-hexadecanoyl-sn-glycerol 3-phosphate → ACP + 1,2-dihexadecanoyl-sn-glycerol 3-phosphate  (cytosol)
   Genes: PSHA_RS12720

247. Phospholipase A2 (phosphatidylglycerol, n-C12:0) (periplasm) (rxn09158), EC 3.1.1.4
   H2O + Phosphatidylglycerol didodecanoyl ⇌ H+ + ddca + 1-Acyl-sn-glycero-3-phosphoglycerol dodecanoyl  (cytosol)
   Genes: PSHA_RS00885

248. 1-tetradec-7-enoyl-sn-glycerol 3-phosphate O-acyltransferase (n-C14:1) (rxn08085), EC 2.3.1.51
   Tetradecenoyl-ACP + 1-tetradec-7-enoyl-sn-glycerol 3-phosphate → ACP + 1,2-ditetradec-7-enoyl-sn-glycerol 3-phosphate  (cytosol)
   Genes: PSHA_RS12720

249. CDP-diacylglycerol synthetase (n-C14:1) (rxn08308), EC 2.7.7.41
   CTP + 1,2-ditetradec-7-enoyl-sn-glycerol 3-phosphate ⇌ PPi + CDP-1,2-ditetradec-7-enoylglycerol  (cytosol)
   Genes: PSHA_RS10035

250. Phosphatidylserine syntase (n-C14:1) (rxn09207), EC 2.7.8.8
   L-Serine + CDP-1,2-ditetradec-7-enoylglycerol → CMP + H+ + phosphatidylserine ditetradec-7-enoyl  (cytosol)
   Genes: PSHA_RS08430

251. Phosphatidylserine decarboxylase (n-C14:1) (rxn09199), EC 4.1.1.65
   2 H+ + phosphatidylserine ditetradec-7-enoyl ⇌ CO2 + phosphatidylethanolamine ditetradec-7-enoyl  (cytosol)
   Genes: PSHA_RS02355

252. myristoyl-1-acylglycerol-3-phosphate O-acyltransferase (rxn10212), EC 2.3.1.51
   Myristoyl-CoA + 1-tetradecanoyl-sn-glycerol 3-phosphate → CoA + 1,2-ditetradecanoyl-sn-glycerol 3-phosphate  (cytosol)
   Genes: PSHA_RS12720

253. CDP-diacylglycerol synthetase (n-C14:0) (rxn08307), EC 2.7.7.41
   CTP + 1,2-ditetradecanoyl-sn-glycerol 3-phosphate ⇌ PPi + CDP-1,2-ditetradecanoylglycerol  (cytosol)
   Genes: PSHA_RS10035

254. Phosphatidylserine syntase (n-C14:0) (rxn09206), EC 2.7.8.8
   L-Serine + CDP-1,2-ditetradecanoylglycerol → CMP + H+ + phosphatidylserine ditetradecanoyl  (cytosol)
   Genes: PSHA_RS08430

255. Phosphatidylserine decarboxylase (n-C14:0) (rxn09198), EC 4.1.1.65
   2 H+ + phosphatidylserine ditetradecanoyl ⇌ CO2 + phosphatidylethanolamine ditetradecanoyl  (cytosol)
   Genes: PSHA_RS02355

256. diacylglycerol kinase (n-C14:0) (rxn08295), EC 2.7.1.107
   ATP + 1,2-Diacyl-sn-glycerol ditetradecanoyl ⇌ ADP + 1,2-ditetradecanoyl-sn-glycerol 3-phosphate  (cytosol)
   Genes: PSHA_RS13630 or PSHA_RS13685

257. 1-tetradecanoyl-sn-glycerol 3-phosphate O-acyltransferase (n-C14:0) (rxn08084), EC 2.3.1.51
   Myristoyl-ACP + 1-tetradecanoyl-sn-glycerol 3-phosphate → ACP + 1,2-ditetradecanoyl-sn-glycerol 3-phosphate  (cytosol)
   Genes: PSHA_RS12720

258. 4-methyl-3-oxo-hexanoyl-ACP:NADP+ oxidoreductase (rxn05360), EC 1.1.1.0
   NADPH + H+ + 4-methyl-3-oxo-hexanoyl-ACP ⇌ NADP + 4-methyl-3-hydroxy-hexanoyl-ACP  (cytosol)
   Genes: (PSHA_RS09285 and PSHA_RS04370 and PSHA_RS10505 and PSHA_RS10615) or PSHA_RS08865 or PSHA_RS04275 or PSHA_RS04355

259. 4-methyl-3-hydroxy-hexanoyl-ACP hydro-lyase (rxn05361), EC 4.2.1.0
   4-methyl-3-hydroxy-hexanoyl-ACP ⇌ H2O + 4-methyl-trans-hex-2-enoyl-ACP  (cytosol)
   Genes: PSHA_RS10005

260. 4-methyl-trans-hex-2-enoyl-ACP:NAD+ oxidoreductase (A-specific) (rxn05433), EC 1.3.1.0
   NADH + H+ + 4-methyl-trans-hex-2-enoyl-ACP → NAD + 4-methyl-hexanoyl-ACP  (cytosol)
   Genes: PSHA_RS04295

261. 4-methyl-hexanoyl-ACP:malonyl-[acyl-carrier-protein] C-acyltransferase (decarboxylating) (rxn05363), EC 2.3.1.0
   H+ + Malonyl-acyl-carrierprotein- + 4-methyl-hexanoyl-ACP → CO2 + ACP + 6-methyl-3-oxo-octanoyl-ACP  (cytosol)
   Genes: (PSHA_RS08855 and PSHA_RS16310) or (PSHA_RS16310 and PSHA_RS06795)

262. 6-methyl-3-oxo-octanoyl-ACP:NADP+ oxidoreductase (rxn05364), EC 1.1.1.0
   NADPH + H+ + 6-methyl-3-oxo-octanoyl-ACP ⇌ NADP + 6-methyl-3-hydroxy-octanoyl-ACP  (cytosol)
   Genes: (PSHA_RS09285 and PSHA_RS04370 and PSHA_RS10505 and PSHA_RS10615) or PSHA_RS08865 or PSHA_RS04275 or PSHA_RS04355

263. 6-methyl-3-hydroxy-octanoyl-ACP hydro-lyase (rxn05365), EC 4.2.1.0
   6-methyl-3-hydroxy-octanoyl-ACP ⇌ H2O + 6-methyl-trans-oct-2-enoyl-ACP  (cytosol)
   Genes: PSHA_RS10005

264. 6-methyl-trans-oct-2-enoyl-ACP:NAD+ oxidoreductase (A-specific) (rxn05434), EC 1.3.1.0
   NADH + H+ + 6-methyl-trans-oct-2-enoyl-ACP → NAD + 6-methyl-octanoyl-ACP  (cytosol)
   Genes: PSHA_RS04295

265. 6-methyl-octanoyl-ACP:malonyl-[acyl-carrier-protein] C-acyltransferase (decarboxylating) (rxn05367), EC 2.3.1.0
   H+ + Malonyl-acyl-carrierprotein- + 6-methyl-octanoyl-ACP → CO2 + ACP + 8-methyl-3-oxo-decanoyl-ACP  (cytosol)
   Genes: (PSHA_RS08855 and PSHA_RS16310) or (PSHA_RS16310 and PSHA_RS06795)